Lightreactions in an organism or community that the file does not name (part 3 of 60)
Subsystem of Model Exported from COBRA Toolbox (emilpaulitz/PCM), a genome-scale metabolic model of an organism or community that the file does not name. It holds 1530 reactions and 107 genes.

135. ATPase, EC 3.6.3.14
   Adenosine 5-diphosphate [chloroplast] + Orthophosphate [chloroplast] + 4 H+, proton [thylakoidLumen] + 0.0162728 prot_G01585 [chloroplast] + 0.0328775 prot_G01590 [chloroplast] + 0.032 prot_G01707 [chloroplast] + 0.0103269 prot_P09468 [chloroplast] + 0.0149979 prot_P56759 [chloroplast] + 0.00568091 prot_P56760 [chloroplast] -> H2O, water [chloroplast] + Adenosine 5-triphosphate [chloroplast] + 3 H+, proton [chloroplast]
   Genes: ATTaz_0_CG10200 and ATTaz_0_CG10270 and ATTaz_0_CG10800 and AtCg00130 and AtCg00140 and AtCg00470

136. ATPase (reversible), EC 3.6.3.14
   H2O, water [chloroplast] + Adenosine 5-triphosphate [chloroplast] + 3 H+, proton [chloroplast] + 0.0162728 prot_G01585 [chloroplast] + 0.0328775 prot_G01590 [chloroplast] + 0.032 prot_G01707 [chloroplast] + 0.0103269 prot_P09468 [chloroplast] + 0.0149979 prot_P56759 [chloroplast] + 0.00568091 prot_P56760 [chloroplast] -> Adenosine 5-diphosphate [chloroplast] + Orthophosphate [chloroplast] + 4 H+, proton [thylakoidLumen]
   Genes: ATTaz_0_CG10200 and ATTaz_0_CG10270 and ATTaz_0_CG10800 and AtCg00130 and AtCg00140 and AtCg00470

137. ATPase, EC 3.6.3.14
   Adenosine 5-diphosphate [chloroplast] + Orthophosphate [chloroplast] + 4 H+, proton [thylakoidLumen] + 0.0162728 prot_G01659 [chloroplast] + 0.0328775 prot_G01672 [chloroplast] + 0.032 prot_G01725 [chloroplast] + 0.0103269 prot_P09468 [chloroplast] + 0.0149979 prot_P56759 [chloroplast] + 0.00568091 prot_P56760 [chloroplast] -> H2O, water [chloroplast] + Adenosine 5-triphosphate [chloroplast] + 3 H+, proton [chloroplast]
   Genes: ATTaz_0_CG10120 and ATTaz_0_CG10320 and ATTaz_0_CG10440 and AtCg00130 and AtCg00140 and AtCg00470

138. ATPase (reversible), EC 3.6.3.14
   H2O, water [chloroplast] + Adenosine 5-triphosphate [chloroplast] + 3 H+, proton [chloroplast] + 0.0162728 prot_G01659 [chloroplast] + 0.0328775 prot_G01672 [chloroplast] + 0.032 prot_G01725 [chloroplast] + 0.0103269 prot_P09468 [chloroplast] + 0.0149979 prot_P56759 [chloroplast] + 0.00568091 prot_P56760 [chloroplast] -> Adenosine 5-diphosphate [chloroplast] + Orthophosphate [chloroplast] + 4 H+, proton [thylakoidLumen]
   Genes: ATTaz_0_CG10120 and ATTaz_0_CG10320 and ATTaz_0_CG10440 and AtCg00130 and AtCg00140 and AtCg00470

139. ATPase, EC 3.6.3.14
   Adenosine 5-diphosphate [chloroplast] + Orthophosphate [chloroplast] + 4 H+, proton [thylakoidLumen] + 0.032 prot_G01619 [chloroplast] + 0.0328775 prot_G01651 [chloroplast] + 0.0162728 prot_G01659 [chloroplast] + 0.0103269 prot_P09468 [chloroplast] + 0.0149979 prot_P56759 [chloroplast] + 0.00568091 prot_P56760 [chloroplast] -> H2O, water [chloroplast] + Adenosine 5-triphosphate [chloroplast] + 3 H+, proton [chloroplast]
   Genes: ATTaz_0_CG10060 and ATTaz_0_CG10320 and ATTaz_0_CG10500 and AtCg00130 and AtCg00140 and AtCg00470

140. ATPase (reversible), EC 3.6.3.14
   H2O, water [chloroplast] + Adenosine 5-triphosphate [chloroplast] + 3 H+, proton [chloroplast] + 0.032 prot_G01619 [chloroplast] + 0.0328775 prot_G01651 [chloroplast] + 0.0162728 prot_G01659 [chloroplast] + 0.0103269 prot_P09468 [chloroplast] + 0.0149979 prot_P56759 [chloroplast] + 0.00568091 prot_P56760 [chloroplast] -> Adenosine 5-diphosphate [chloroplast] + Orthophosphate [chloroplast] + 4 H+, proton [thylakoidLumen]
   Genes: ATTaz_0_CG10060 and ATTaz_0_CG10320 and ATTaz_0_CG10500 and AtCg00130 and AtCg00140 and AtCg00470

141. ATPase, EC 3.6.3.14
   Adenosine 5-diphosphate [chloroplast] + Orthophosphate [chloroplast] + 4 H+, proton [thylakoidLumen] + 0.0328775 prot_G01651 [chloroplast] + 0.032 prot_G01681 [chloroplast] + 0.0143298 prot_G01708 [chloroplast] + 0.0103269 prot_P09468 [chloroplast] + 0.0149979 prot_P56759 [chloroplast] + 0.00568091 prot_P56760 [chloroplast] -> H2O, water [chloroplast] + Adenosine 5-triphosphate [chloroplast] + 3 H+, proton [chloroplast]
   Genes: ATTaz_0_CG10060 and ATTaz_0_CG10070 and ATTaz_0_CG10750 and AtCg00130 and AtCg00140 and AtCg00470

142. ATPase (reversible), EC 3.6.3.14
   H2O, water [chloroplast] + Adenosine 5-triphosphate [chloroplast] + 3 H+, proton [chloroplast] + 0.0328775 prot_G01651 [chloroplast] + 0.032 prot_G01681 [chloroplast] + 0.0143298 prot_G01708 [chloroplast] + 0.0103269 prot_P09468 [chloroplast] + 0.0149979 prot_P56759 [chloroplast] + 0.00568091 prot_P56760 [chloroplast] -> Adenosine 5-diphosphate [chloroplast] + Orthophosphate [chloroplast] + 4 H+, proton [thylakoidLumen]
   Genes: ATTaz_0_CG10060 and ATTaz_0_CG10070 and ATTaz_0_CG10750 and AtCg00130 and AtCg00140 and AtCg00470

143. ATPase, EC 3.6.3.14
   Adenosine 5-diphosphate [chloroplast] + Orthophosphate [chloroplast] + 4 H+, proton [thylakoidLumen] + 0.0328775 prot_G01590 [chloroplast] + 0.0162728 prot_G01628 [chloroplast] + 0.032 prot_G01725 [chloroplast] + 0.0103269 prot_P09468 [chloroplast] + 0.0149979 prot_P56759 [chloroplast] + 0.00568091 prot_P56760 [chloroplast] -> H2O, water [chloroplast] + Adenosine 5-triphosphate [chloroplast] + 3 H+, proton [chloroplast]
   Genes: ATTaz_0_CG10200 and ATTaz_0_CG10210 and ATTaz_0_CG10440 and AtCg00130 and AtCg00140 and AtCg00470

144. ATPase (reversible), EC 3.6.3.14
   H2O, water [chloroplast] + Adenosine 5-triphosphate [chloroplast] + 3 H+, proton [chloroplast] + 0.0328775 prot_G01590 [chloroplast] + 0.0162728 prot_G01628 [chloroplast] + 0.032 prot_G01725 [chloroplast] + 0.0103269 prot_P09468 [chloroplast] + 0.0149979 prot_P56759 [chloroplast] + 0.00568091 prot_P56760 [chloroplast] -> Adenosine 5-diphosphate [chloroplast] + Orthophosphate [chloroplast] + 4 H+, proton [thylakoidLumen]
   Genes: ATTaz_0_CG10200 and ATTaz_0_CG10210 and ATTaz_0_CG10440 and AtCg00130 and AtCg00140 and AtCg00470

145. ATPase, EC 3.6.3.14
   Adenosine 5-diphosphate [chloroplast] + Orthophosphate [chloroplast] + 4 H+, proton [thylakoidLumen] + 0.032 prot_G01612 [chloroplast] + 0.0328775 prot_G01672 [chloroplast] + 0.0143298 prot_G01708 [chloroplast] + 0.0103269 prot_P09468 [chloroplast] + 0.0149979 prot_P56759 [chloroplast] + 0.00568091 prot_P56760 [chloroplast] -> H2O, water [chloroplast] + Adenosine 5-triphosphate [chloroplast] + 3 H+, proton [chloroplast]
   Genes: ATTaz_0_CG10070 and ATTaz_0_CG10120 and ATTaz_0_CG10650 and AtCg00130 and AtCg00140 and AtCg00470

146. ATPase (reversible), EC 3.6.3.14
   H2O, water [chloroplast] + Adenosine 5-triphosphate [chloroplast] + 3 H+, proton [chloroplast] + 0.032 prot_G01612 [chloroplast] + 0.0328775 prot_G01672 [chloroplast] + 0.0143298 prot_G01708 [chloroplast] + 0.0103269 prot_P09468 [chloroplast] + 0.0149979 prot_P56759 [chloroplast] + 0.00568091 prot_P56760 [chloroplast] -> Adenosine 5-diphosphate [chloroplast] + Orthophosphate [chloroplast] + 4 H+, proton [thylakoidLumen]
   Genes: ATTaz_0_CG10070 and ATTaz_0_CG10120 and ATTaz_0_CG10650 and AtCg00130 and AtCg00140 and AtCg00470

147. ATPase, EC 3.6.3.14
   Adenosine 5-diphosphate [chloroplast] + Orthophosphate [chloroplast] + 4 H+, proton [thylakoidLumen] + 0.032 prot_G01612 [chloroplast] + 0.0162728 prot_G01618 [chloroplast] + 0.0328775 prot_G01651 [chloroplast] + 0.0103269 prot_P09468 [chloroplast] + 0.0149979 prot_P56759 [chloroplast] + 0.00568091 prot_P56760 [chloroplast] -> H2O, water [chloroplast] + Adenosine 5-triphosphate [chloroplast] + 3 H+, proton [chloroplast]
   Genes: ATTaz_0_CG10060 and ATTaz_0_CG10130 and ATTaz_0_CG10650 and AtCg00130 and AtCg00140 and AtCg00470

148. ATPase (reversible), EC 3.6.3.14
   H2O, water [chloroplast] + Adenosine 5-triphosphate [chloroplast] + 3 H+, proton [chloroplast] + 0.032 prot_G01612 [chloroplast] + 0.0162728 prot_G01618 [chloroplast] + 0.0328775 prot_G01651 [chloroplast] + 0.0103269 prot_P09468 [chloroplast] + 0.0149979 prot_P56759 [chloroplast] + 0.00568091 prot_P56760 [chloroplast] -> Adenosine 5-diphosphate [chloroplast] + Orthophosphate [chloroplast] + 4 H+, proton [thylakoidLumen]
   Genes: ATTaz_0_CG10060 and ATTaz_0_CG10130 and ATTaz_0_CG10650 and AtCg00130 and AtCg00140 and AtCg00470

149. ATPase, EC 3.6.3.14
   Adenosine 5-diphosphate [chloroplast] + Orthophosphate [chloroplast] + 4 H+, proton [thylakoidLumen] + 0.0328775 prot_G01611 [chloroplast] + 0.0162728 prot_G01618 [chloroplast] + 0.032 prot_G01725 [chloroplast] + 0.0103269 prot_P09468 [chloroplast] + 0.0149979 prot_P56759 [chloroplast] + 0.00568091 prot_P56760 [chloroplast] -> H2O, water [chloroplast] + Adenosine 5-triphosphate [chloroplast] + 3 H+, proton [chloroplast]
   Genes: ATTaz_0_CG10130 and ATTaz_0_CG10260 and ATTaz_0_CG10440 and AtCg00130 and AtCg00140 and AtCg00470

150. ATPase (reversible), EC 3.6.3.14
   H2O, water [chloroplast] + Adenosine 5-triphosphate [chloroplast] + 3 H+, proton [chloroplast] + 0.0328775 prot_G01611 [chloroplast] + 0.0162728 prot_G01618 [chloroplast] + 0.032 prot_G01725 [chloroplast] + 0.0103269 prot_P09468 [chloroplast] + 0.0149979 prot_P56759 [chloroplast] + 0.00568091 prot_P56760 [chloroplast] -> Adenosine 5-diphosphate [chloroplast] + Orthophosphate [chloroplast] + 4 H+, proton [thylakoidLumen]
   Genes: ATTaz_0_CG10130 and ATTaz_0_CG10260 and ATTaz_0_CG10440 and AtCg00130 and AtCg00140 and AtCg00470

151. ATPase, EC 3.6.3.14
   Adenosine 5-diphosphate [chloroplast] + Orthophosphate [chloroplast] + 4 H+, proton [thylakoidLumen] + 0.0328775 prot_G01590 [chloroplast] + 0.0162728 prot_G01618 [chloroplast] + 0.032 prot_G01619 [chloroplast] + 0.0103269 prot_P09468 [chloroplast] + 0.0149979 prot_P56759 [chloroplast] + 0.00568091 prot_P56760 [chloroplast] -> H2O, water [chloroplast] + Adenosine 5-triphosphate [chloroplast] + 3 H+, proton [chloroplast]
   Genes: ATTaz_0_CG10130 and ATTaz_0_CG10200 and ATTaz_0_CG10500 and AtCg00130 and AtCg00140 and AtCg00470

152. ATPase (reversible), EC 3.6.3.14
   H2O, water [chloroplast] + Adenosine 5-triphosphate [chloroplast] + 3 H+, proton [chloroplast] + 0.0328775 prot_G01590 [chloroplast] + 0.0162728 prot_G01618 [chloroplast] + 0.032 prot_G01619 [chloroplast] + 0.0103269 prot_P09468 [chloroplast] + 0.0149979 prot_P56759 [chloroplast] + 0.00568091 prot_P56760 [chloroplast] -> Adenosine 5-diphosphate [chloroplast] + Orthophosphate [chloroplast] + 4 H+, proton [thylakoidLumen]
   Genes: ATTaz_0_CG10130 and ATTaz_0_CG10200 and ATTaz_0_CG10500 and AtCg00130 and AtCg00140 and AtCg00470

153. ATPase, EC 3.6.3.14
   Adenosine 5-diphosphate [chloroplast] + Orthophosphate [chloroplast] + 4 H+, proton [thylakoidLumen] + 0.0162728 prot_G01585 [chloroplast] + 0.0328775 prot_G01672 [chloroplast] + 0.032 prot_G01725 [chloroplast] + 0.0103269 prot_P09468 [chloroplast] + 0.0149979 prot_P56759 [chloroplast] + 0.00568091 prot_P56760 [chloroplast] -> H2O, water [chloroplast] + Adenosine 5-triphosphate [chloroplast] + 3 H+, proton [chloroplast]
   Genes: ATTaz_0_CG10120 and ATTaz_0_CG10270 and ATTaz_0_CG10440 and AtCg00130 and AtCg00140 and AtCg00470

154. ATPase (reversible), EC 3.6.3.14
   H2O, water [chloroplast] + Adenosine 5-triphosphate [chloroplast] + 3 H+, proton [chloroplast] + 0.0162728 prot_G01585 [chloroplast] + 0.0328775 prot_G01672 [chloroplast] + 0.032 prot_G01725 [chloroplast] + 0.0103269 prot_P09468 [chloroplast] + 0.0149979 prot_P56759 [chloroplast] + 0.00568091 prot_P56760 [chloroplast] -> Adenosine 5-diphosphate [chloroplast] + Orthophosphate [chloroplast] + 4 H+, proton [thylakoidLumen]
   Genes: ATTaz_0_CG10120 and ATTaz_0_CG10270 and ATTaz_0_CG10440 and AtCg00130 and AtCg00140 and AtCg00470

155. ATPase, EC 3.6.3.14
   Adenosine 5-diphosphate [chloroplast] + Orthophosphate [chloroplast] + 4 H+, proton [thylakoidLumen] + 0.032 prot_G01619 [chloroplast] + 0.0162728 prot_G01628 [chloroplast] + 0.0328775 prot_G01672 [chloroplast] + 0.0103269 prot_P09468 [chloroplast] + 0.0149979 prot_P56759 [chloroplast] + 0.00568091 prot_P56760 [chloroplast] -> H2O, water [chloroplast] + Adenosine 5-triphosphate [chloroplast] + 3 H+, proton [chloroplast]
   Genes: ATTaz_0_CG10120 and ATTaz_0_CG10210 and ATTaz_0_CG10500 and AtCg00130 and AtCg00140 and AtCg00470

156. ATPase (reversible), EC 3.6.3.14
   H2O, water [chloroplast] + Adenosine 5-triphosphate [chloroplast] + 3 H+, proton [chloroplast] + 0.032 prot_G01619 [chloroplast] + 0.0162728 prot_G01628 [chloroplast] + 0.0328775 prot_G01672 [chloroplast] + 0.0103269 prot_P09468 [chloroplast] + 0.0149979 prot_P56759 [chloroplast] + 0.00568091 prot_P56760 [chloroplast] -> Adenosine 5-diphosphate [chloroplast] + Orthophosphate [chloroplast] + 4 H+, proton [thylakoidLumen]
   Genes: ATTaz_0_CG10120 and ATTaz_0_CG10210 and ATTaz_0_CG10500 and AtCg00130 and AtCg00140 and AtCg00470

157. ATPase, EC 3.6.3.14
   Adenosine 5-diphosphate [chloroplast] + Orthophosphate [chloroplast] + 4 H+, proton [thylakoidLumen] + 0.0162728 prot_G01659 [chloroplast] + 0.0328775 prot_G01672 [chloroplast] + 0.032 prot_G01707 [chloroplast] + 0.0103269 prot_P09468 [chloroplast] + 0.0149979 prot_P56759 [chloroplast] + 0.00568091 prot_P56760 [chloroplast] -> H2O, water [chloroplast] + Adenosine 5-triphosphate [chloroplast] + 3 H+, proton [chloroplast]
   Genes: ATTaz_0_CG10120 and ATTaz_0_CG10320 and ATTaz_0_CG10800 and AtCg00130 and AtCg00140 and AtCg00470

158. ATPase (reversible), EC 3.6.3.14
   H2O, water [chloroplast] + Adenosine 5-triphosphate [chloroplast] + 3 H+, proton [chloroplast] + 0.0162728 prot_G01659 [chloroplast] + 0.0328775 prot_G01672 [chloroplast] + 0.032 prot_G01707 [chloroplast] + 0.0103269 prot_P09468 [chloroplast] + 0.0149979 prot_P56759 [chloroplast] + 0.00568091 prot_P56760 [chloroplast] -> Adenosine 5-diphosphate [chloroplast] + Orthophosphate [chloroplast] + 4 H+, proton [thylakoidLumen]
   Genes: ATTaz_0_CG10120 and ATTaz_0_CG10320 and ATTaz_0_CG10800 and AtCg00130 and AtCg00140 and AtCg00470

159. ATPase, EC 3.6.3.14
   Adenosine 5-diphosphate [chloroplast] + Orthophosphate [chloroplast] + 4 H+, proton [thylakoidLumen] + 0.0328775 prot_G01611 [chloroplast] + 0.032 prot_G01619 [chloroplast] + 0.0143298 prot_G01708 [chloroplast] + 0.0103269 prot_P09468 [chloroplast] + 0.0149979 prot_P56759 [chloroplast] + 0.00568091 prot_P56760 [chloroplast] -> H2O, water [chloroplast] + Adenosine 5-triphosphate [chloroplast] + 3 H+, proton [chloroplast]
   Genes: ATTaz_0_CG10070 and ATTaz_0_CG10260 and ATTaz_0_CG10500 and AtCg00130 and AtCg00140 and AtCg00470

160. ATPase (reversible), EC 3.6.3.14
   H2O, water [chloroplast] + Adenosine 5-triphosphate [chloroplast] + 3 H+, proton [chloroplast] + 0.0328775 prot_G01611 [chloroplast] + 0.032 prot_G01619 [chloroplast] + 0.0143298 prot_G01708 [chloroplast] + 0.0103269 prot_P09468 [chloroplast] + 0.0149979 prot_P56759 [chloroplast] + 0.00568091 prot_P56760 [chloroplast] -> Adenosine 5-diphosphate [chloroplast] + Orthophosphate [chloroplast] + 4 H+, proton [thylakoidLumen]
   Genes: ATTaz_0_CG10070 and ATTaz_0_CG10260 and ATTaz_0_CG10500 and AtCg00130 and AtCg00140 and AtCg00470

161. ATPase, EC 3.6.3.14
   Adenosine 5-diphosphate [chloroplast] + Orthophosphate [chloroplast] + 4 H+, proton [thylakoidLumen] + 0.0162728 prot_G01585 [chloroplast] + 0.032 prot_G01619 [chloroplast] + 0.0328775 prot_G01651 [chloroplast] + 0.0103269 prot_P09468 [chloroplast] + 0.0149979 prot_P56759 [chloroplast] + 0.00568091 prot_P56760 [chloroplast] -> H2O, water [chloroplast] + Adenosine 5-triphosphate [chloroplast] + 3 H+, proton [chloroplast]
   Genes: ATTaz_0_CG10060 and ATTaz_0_CG10270 and ATTaz_0_CG10500 and AtCg00130 and AtCg00140 and AtCg00470

162. ATPase (reversible), EC 3.6.3.14
   H2O, water [chloroplast] + Adenosine 5-triphosphate [chloroplast] + 3 H+, proton [chloroplast] + 0.0162728 prot_G01585 [chloroplast] + 0.032 prot_G01619 [chloroplast] + 0.0328775 prot_G01651 [chloroplast] + 0.0103269 prot_P09468 [chloroplast] + 0.0149979 prot_P56759 [chloroplast] + 0.00568091 prot_P56760 [chloroplast] -> Adenosine 5-diphosphate [chloroplast] + Orthophosphate [chloroplast] + 4 H+, proton [thylakoidLumen]
   Genes: ATTaz_0_CG10060 and ATTaz_0_CG10270 and ATTaz_0_CG10500 and AtCg00130 and AtCg00140 and AtCg00470

163. ATPase, EC 3.6.3.14
   Adenosine 5-diphosphate [chloroplast] + Orthophosphate [chloroplast] + 4 H+, proton [thylakoidLumen] + 0.0328775 prot_G01651 [chloroplast] + 0.0162728 prot_G01659 [chloroplast] + 0.032 prot_G01725 [chloroplast] + 0.0103269 prot_P09468 [chloroplast] + 0.0149979 prot_P56759 [chloroplast] + 0.00568091 prot_P56760 [chloroplast] -> H2O, water [chloroplast] + Adenosine 5-triphosphate [chloroplast] + 3 H+, proton [chloroplast]
   Genes: ATTaz_0_CG10060 and ATTaz_0_CG10320 and ATTaz_0_CG10440 and AtCg00130 and AtCg00140 and AtCg00470

164. ATPase (reversible), EC 3.6.3.14
   H2O, water [chloroplast] + Adenosine 5-triphosphate [chloroplast] + 3 H+, proton [chloroplast] + 0.0328775 prot_G01651 [chloroplast] + 0.0162728 prot_G01659 [chloroplast] + 0.032 prot_G01725 [chloroplast] + 0.0103269 prot_P09468 [chloroplast] + 0.0149979 prot_P56759 [chloroplast] + 0.00568091 prot_P56760 [chloroplast] -> Adenosine 5-diphosphate [chloroplast] + Orthophosphate [chloroplast] + 4 H+, proton [thylakoidLumen]
   Genes: ATTaz_0_CG10060 and ATTaz_0_CG10320 and ATTaz_0_CG10440 and AtCg00130 and AtCg00140 and AtCg00470

165. ATPase, EC 3.6.3.14
   Adenosine 5-diphosphate [chloroplast] + Orthophosphate [chloroplast] + 4 H+, proton [thylakoidLumen] + 0.032 prot_G01612 [chloroplast] + 0.0328775 prot_G01651 [chloroplast] + 0.0143298 prot_G01708 [chloroplast] + 0.0103269 prot_P09468 [chloroplast] + 0.0149979 prot_P56759 [chloroplast] + 0.00568091 prot_P56760 [chloroplast] -> H2O, water [chloroplast] + Adenosine 5-triphosphate [chloroplast] + 3 H+, proton [chloroplast]
   Genes: ATTaz_0_CG10060 and ATTaz_0_CG10070 and ATTaz_0_CG10650 and AtCg00130 and AtCg00140 and AtCg00470

166. ATPase (reversible), EC 3.6.3.14
   H2O, water [chloroplast] + Adenosine 5-triphosphate [chloroplast] + 3 H+, proton [chloroplast] + 0.032 prot_G01612 [chloroplast] + 0.0328775 prot_G01651 [chloroplast] + 0.0143298 prot_G01708 [chloroplast] + 0.0103269 prot_P09468 [chloroplast] + 0.0149979 prot_P56759 [chloroplast] + 0.00568091 prot_P56760 [chloroplast] -> Adenosine 5-diphosphate [chloroplast] + Orthophosphate [chloroplast] + 4 H+, proton [thylakoidLumen]
   Genes: ATTaz_0_CG10060 and ATTaz_0_CG10070 and ATTaz_0_CG10650 and AtCg00130 and AtCg00140 and AtCg00470

167. ATPase, EC 3.6.3.14
   Adenosine 5-diphosphate [chloroplast] + Orthophosphate [chloroplast] + 4 H+, proton [thylakoidLumen] + 0.0328775 prot_G01590 [chloroplast] + 0.0162728 prot_G01618 [chloroplast] + 0.032 prot_G01725 [chloroplast] + 0.0103269 prot_P09468 [chloroplast] + 0.0149979 prot_P56759 [chloroplast] + 0.00568091 prot_P56760 [chloroplast] -> H2O, water [chloroplast] + Adenosine 5-triphosphate [chloroplast] + 3 H+, proton [chloroplast]
   Genes: ATTaz_0_CG10130 and ATTaz_0_CG10200 and ATTaz_0_CG10440 and AtCg00130 and AtCg00140 and AtCg00470

168. ATPase (reversible), EC 3.6.3.14
   H2O, water [chloroplast] + Adenosine 5-triphosphate [chloroplast] + 3 H+, proton [chloroplast] + 0.0328775 prot_G01590 [chloroplast] + 0.0162728 prot_G01618 [chloroplast] + 0.032 prot_G01725 [chloroplast] + 0.0103269 prot_P09468 [chloroplast] + 0.0149979 prot_P56759 [chloroplast] + 0.00568091 prot_P56760 [chloroplast] -> Adenosine 5-diphosphate [chloroplast] + Orthophosphate [chloroplast] + 4 H+, proton [thylakoidLumen]
   Genes: ATTaz_0_CG10130 and ATTaz_0_CG10200 and ATTaz_0_CG10440 and AtCg00130 and AtCg00140 and AtCg00470

169. ATPase, EC 3.6.3.14
   Adenosine 5-diphosphate [chloroplast] + Orthophosphate [chloroplast] + 4 H+, proton [thylakoidLumen] + 0.0162728 prot_G01628 [chloroplast] + 0.0328775 prot_G01672 [chloroplast] + 0.032 prot_G01725 [chloroplast] + 0.0103269 prot_P09468 [chloroplast] + 0.0149979 prot_P56759 [chloroplast] + 0.00568091 prot_P56760 [chloroplast] -> H2O, water [chloroplast] + Adenosine 5-triphosphate [chloroplast] + 3 H+, proton [chloroplast]
   Genes: ATTaz_0_CG10120 and ATTaz_0_CG10210 and ATTaz_0_CG10440 and AtCg00130 and AtCg00140 and AtCg00470

170. ATPase (reversible), EC 3.6.3.14
   H2O, water [chloroplast] + Adenosine 5-triphosphate [chloroplast] + 3 H+, proton [chloroplast] + 0.0162728 prot_G01628 [chloroplast] + 0.0328775 prot_G01672 [chloroplast] + 0.032 prot_G01725 [chloroplast] + 0.0103269 prot_P09468 [chloroplast] + 0.0149979 prot_P56759 [chloroplast] + 0.00568091 prot_P56760 [chloroplast] -> Adenosine 5-diphosphate [chloroplast] + Orthophosphate [chloroplast] + 4 H+, proton [thylakoidLumen]
   Genes: ATTaz_0_CG10120 and ATTaz_0_CG10210 and ATTaz_0_CG10440 and AtCg00130 and AtCg00140 and AtCg00470

171. ATPase, EC 3.6.3.14
   Adenosine 5-diphosphate [chloroplast] + Orthophosphate [chloroplast] + 4 H+, proton [thylakoidLumen] + 0.0328775 prot_G01611 [chloroplast] + 0.0143298 prot_G01708 [chloroplast] + 0.032 prot_G01725 [chloroplast] + 0.0103269 prot_P09468 [chloroplast] + 0.0149979 prot_P56759 [chloroplast] + 0.00568091 prot_P56760 [chloroplast] -> H2O, water [chloroplast] + Adenosine 5-triphosphate [chloroplast] + 3 H+, proton [chloroplast]
   Genes: ATTaz_0_CG10070 and ATTaz_0_CG10260 and ATTaz_0_CG10440 and AtCg00130 and AtCg00140 and AtCg00470

172. ATPase (reversible), EC 3.6.3.14
   H2O, water [chloroplast] + Adenosine 5-triphosphate [chloroplast] + 3 H+, proton [chloroplast] + 0.0328775 prot_G01611 [chloroplast] + 0.0143298 prot_G01708 [chloroplast] + 0.032 prot_G01725 [chloroplast] + 0.0103269 prot_P09468 [chloroplast] + 0.0149979 prot_P56759 [chloroplast] + 0.00568091 prot_P56760 [chloroplast] -> Adenosine 5-diphosphate [chloroplast] + Orthophosphate [chloroplast] + 4 H+, proton [thylakoidLumen]
   Genes: ATTaz_0_CG10070 and ATTaz_0_CG10260 and ATTaz_0_CG10440 and AtCg00130 and AtCg00140 and AtCg00470

173. ATPase, EC 3.6.3.14
   Adenosine 5-diphosphate [chloroplast] + Orthophosphate [chloroplast] + 4 H+, proton [thylakoidLumen] + 0.0328775 prot_G01590 [chloroplast] + 0.032 prot_G01619 [chloroplast] + 0.0143298 prot_G01708 [chloroplast] + 0.0103269 prot_P09468 [chloroplast] + 0.0149979 prot_P56759 [chloroplast] + 0.00568091 prot_P56760 [chloroplast] -> H2O, water [chloroplast] + Adenosine 5-triphosphate [chloroplast] + 3 H+, proton [chloroplast]
   Genes: ATTaz_0_CG10070 and ATTaz_0_CG10200 and ATTaz_0_CG10500 and AtCg00130 and AtCg00140 and AtCg00470

174. ATPase (reversible), EC 3.6.3.14
   H2O, water [chloroplast] + Adenosine 5-triphosphate [chloroplast] + 3 H+, proton [chloroplast] + 0.0328775 prot_G01590 [chloroplast] + 0.032 prot_G01619 [chloroplast] + 0.0143298 prot_G01708 [chloroplast] + 0.0103269 prot_P09468 [chloroplast] + 0.0149979 prot_P56759 [chloroplast] + 0.00568091 prot_P56760 [chloroplast] -> Adenosine 5-diphosphate [chloroplast] + Orthophosphate [chloroplast] + 4 H+, proton [thylakoidLumen]
   Genes: ATTaz_0_CG10070 and ATTaz_0_CG10200 and ATTaz_0_CG10500 and AtCg00130 and AtCg00140 and AtCg00470

175. ATPase, EC 3.6.3.14
   Adenosine 5-diphosphate [chloroplast] + Orthophosphate [chloroplast] + 4 H+, proton [thylakoidLumen] + 0.0162728 prot_G01585 [chloroplast] + 0.0328775 prot_G01651 [chloroplast] + 0.032 prot_G01725 [chloroplast] + 0.0103269 prot_P09468 [chloroplast] + 0.0149979 prot_P56759 [chloroplast] + 0.00568091 prot_P56760 [chloroplast] -> H2O, water [chloroplast] + Adenosine 5-triphosphate [chloroplast] + 3 H+, proton [chloroplast]
   Genes: ATTaz_0_CG10060 and ATTaz_0_CG10270 and ATTaz_0_CG10440 and AtCg00130 and AtCg00140 and AtCg00470

176. ATPase (reversible), EC 3.6.3.14
   H2O, water [chloroplast] + Adenosine 5-triphosphate [chloroplast] + 3 H+, proton [chloroplast] + 0.0162728 prot_G01585 [chloroplast] + 0.0328775 prot_G01651 [chloroplast] + 0.032 prot_G01725 [chloroplast] + 0.0103269 prot_P09468 [chloroplast] + 0.0149979 prot_P56759 [chloroplast] + 0.00568091 prot_P56760 [chloroplast] -> Adenosine 5-diphosphate [chloroplast] + Orthophosphate [chloroplast] + 4 H+, proton [thylakoidLumen]
   Genes: ATTaz_0_CG10060 and ATTaz_0_CG10270 and ATTaz_0_CG10440 and AtCg00130 and AtCg00140 and AtCg00470

177. ATPase, EC 3.6.3.14
   Adenosine 5-diphosphate [chloroplast] + Orthophosphate [chloroplast] + 4 H+, proton [thylakoidLumen] + 0.032 prot_G01619 [chloroplast] + 0.0162728 prot_G01628 [chloroplast] + 0.0328775 prot_G01651 [chloroplast] + 0.0103269 prot_P09468 [chloroplast] + 0.0149979 prot_P56759 [chloroplast] + 0.00568091 prot_P56760 [chloroplast] -> H2O, water [chloroplast] + Adenosine 5-triphosphate [chloroplast] + 3 H+, proton [chloroplast]
   Genes: ATTaz_0_CG10060 and ATTaz_0_CG10210 and ATTaz_0_CG10500 and AtCg00130 and AtCg00140 and AtCg00470

178. ATPase (reversible), EC 3.6.3.14
   H2O, water [chloroplast] + Adenosine 5-triphosphate [chloroplast] + 3 H+, proton [chloroplast] + 0.032 prot_G01619 [chloroplast] + 0.0162728 prot_G01628 [chloroplast] + 0.0328775 prot_G01651 [chloroplast] + 0.0103269 prot_P09468 [chloroplast] + 0.0149979 prot_P56759 [chloroplast] + 0.00568091 prot_P56760 [chloroplast] -> Adenosine 5-diphosphate [chloroplast] + Orthophosphate [chloroplast] + 4 H+, proton [thylakoidLumen]
   Genes: ATTaz_0_CG10060 and ATTaz_0_CG10210 and ATTaz_0_CG10500 and AtCg00130 and AtCg00140 and AtCg00470

179. ATPase, EC 3.6.3.14
   Adenosine 5-diphosphate [chloroplast] + Orthophosphate [chloroplast] + 4 H+, proton [thylakoidLumen] + 0.0328775 prot_G01611 [chloroplast] + 0.032 prot_G01612 [chloroplast] + 0.0162728 prot_G01659 [chloroplast] + 0.0103269 prot_P09468 [chloroplast] + 0.0149979 prot_P56759 [chloroplast] + 0.00568091 prot_P56760 [chloroplast] -> H2O, water [chloroplast] + Adenosine 5-triphosphate [chloroplast] + 3 H+, proton [chloroplast]
   Genes: ATTaz_0_CG10260 and ATTaz_0_CG10320 and ATTaz_0_CG10650 and AtCg00130 and AtCg00140 and AtCg00470

180. ATPase (reversible), EC 3.6.3.14
   H2O, water [chloroplast] + Adenosine 5-triphosphate [chloroplast] + 3 H+, proton [chloroplast] + 0.0328775 prot_G01611 [chloroplast] + 0.032 prot_G01612 [chloroplast] + 0.0162728 prot_G01659 [chloroplast] + 0.0103269 prot_P09468 [chloroplast] + 0.0149979 prot_P56759 [chloroplast] + 0.00568091 prot_P56760 [chloroplast] -> Adenosine 5-diphosphate [chloroplast] + Orthophosphate [chloroplast] + 4 H+, proton [thylakoidLumen]
   Genes: ATTaz_0_CG10260 and ATTaz_0_CG10320 and ATTaz_0_CG10650 and AtCg00130 and AtCg00140 and AtCg00470

181. ATPase, EC 3.6.3.14
   Adenosine 5-diphosphate [chloroplast] + Orthophosphate [chloroplast] + 4 H+, proton [thylakoidLumen] + 0.0162728 prot_G01618 [chloroplast] + 0.032 prot_G01619 [chloroplast] + 0.0328775 prot_G01672 [chloroplast] + 0.0103269 prot_P09468 [chloroplast] + 0.0149979 prot_P56759 [chloroplast] + 0.00568091 prot_P56760 [chloroplast] -> H2O, water [chloroplast] + Adenosine 5-triphosphate [chloroplast] + 3 H+, proton [chloroplast]
   Genes: ATTaz_0_CG10120 and ATTaz_0_CG10130 and ATTaz_0_CG10500 and AtCg00130 and AtCg00140 and AtCg00470

182. ATPase (reversible), EC 3.6.3.14
   H2O, water [chloroplast] + Adenosine 5-triphosphate [chloroplast] + 3 H+, proton [chloroplast] + 0.0162728 prot_G01618 [chloroplast] + 0.032 prot_G01619 [chloroplast] + 0.0328775 prot_G01672 [chloroplast] + 0.0103269 prot_P09468 [chloroplast] + 0.0149979 prot_P56759 [chloroplast] + 0.00568091 prot_P56760 [chloroplast] -> Adenosine 5-diphosphate [chloroplast] + Orthophosphate [chloroplast] + 4 H+, proton [thylakoidLumen]
   Genes: ATTaz_0_CG10120 and ATTaz_0_CG10130 and ATTaz_0_CG10500 and AtCg00130 and AtCg00140 and AtCg00470

183. ATPase, EC 3.6.3.14
   Adenosine 5-diphosphate [chloroplast] + Orthophosphate [chloroplast] + 4 H+, proton [thylakoidLumen] + 0.0328775 prot_G01590 [chloroplast] + 0.0143298 prot_G01708 [chloroplast] + 0.032 prot_G01725 [chloroplast] + 0.0103269 prot_P09468 [chloroplast] + 0.0149979 prot_P56759 [chloroplast] + 0.00568091 prot_P56760 [chloroplast] -> H2O, water [chloroplast] + Adenosine 5-triphosphate [chloroplast] + 3 H+, proton [chloroplast]
   Genes: ATTaz_0_CG10070 and ATTaz_0_CG10200 and ATTaz_0_CG10440 and AtCg00130 and AtCg00140 and AtCg00470

184. ATPase (reversible), EC 3.6.3.14
   H2O, water [chloroplast] + Adenosine 5-triphosphate [chloroplast] + 3 H+, proton [chloroplast] + 0.0328775 prot_G01590 [chloroplast] + 0.0143298 prot_G01708 [chloroplast] + 0.032 prot_G01725 [chloroplast] + 0.0103269 prot_P09468 [chloroplast] + 0.0149979 prot_P56759 [chloroplast] + 0.00568091 prot_P56760 [chloroplast] -> Adenosine 5-diphosphate [chloroplast] + Orthophosphate [chloroplast] + 4 H+, proton [thylakoidLumen]
   Genes: ATTaz_0_CG10070 and ATTaz_0_CG10200 and ATTaz_0_CG10440 and AtCg00130 and AtCg00140 and AtCg00470

185. ATPase, EC 3.6.3.14
   Adenosine 5-diphosphate [chloroplast] + Orthophosphate [chloroplast] + 4 H+, proton [thylakoidLumen] + 0.0162728 prot_G01628 [chloroplast] + 0.0328775 prot_G01651 [chloroplast] + 0.032 prot_G01725 [chloroplast] + 0.0103269 prot_P09468 [chloroplast] + 0.0149979 prot_P56759 [chloroplast] + 0.00568091 prot_P56760 [chloroplast] -> H2O, water [chloroplast] + Adenosine 5-triphosphate [chloroplast] + 3 H+, proton [chloroplast]
   Genes: ATTaz_0_CG10060 and ATTaz_0_CG10210 and ATTaz_0_CG10440 and AtCg00130 and AtCg00140 and AtCg00470

186. ATPase (reversible), EC 3.6.3.14
   H2O, water [chloroplast] + Adenosine 5-triphosphate [chloroplast] + 3 H+, proton [chloroplast] + 0.0162728 prot_G01628 [chloroplast] + 0.0328775 prot_G01651 [chloroplast] + 0.032 prot_G01725 [chloroplast] + 0.0103269 prot_P09468 [chloroplast] + 0.0149979 prot_P56759 [chloroplast] + 0.00568091 prot_P56760 [chloroplast] -> Adenosine 5-diphosphate [chloroplast] + Orthophosphate [chloroplast] + 4 H+, proton [thylakoidLumen]
   Genes: ATTaz_0_CG10060 and ATTaz_0_CG10210 and ATTaz_0_CG10440 and AtCg00130 and AtCg00140 and AtCg00470

187. ATPase, EC 3.6.3.14
   Adenosine 5-diphosphate [chloroplast] + Orthophosphate [chloroplast] + 4 H+, proton [thylakoidLumen] + 0.0162728 prot_G01618 [chloroplast] + 0.0328775 prot_G01672 [chloroplast] + 0.032 prot_G01725 [chloroplast] + 0.0103269 prot_P09468 [chloroplast] + 0.0149979 prot_P56759 [chloroplast] + 0.00568091 prot_P56760 [chloroplast] -> H2O, water [chloroplast] + Adenosine 5-triphosphate [chloroplast] + 3 H+, proton [chloroplast]
   Genes: ATTaz_0_CG10120 and ATTaz_0_CG10130 and ATTaz_0_CG10440 and AtCg00130 and AtCg00140 and AtCg00470

188. ATPase (reversible), EC 3.6.3.14
   H2O, water [chloroplast] + Adenosine 5-triphosphate [chloroplast] + 3 H+, proton [chloroplast] + 0.0162728 prot_G01618 [chloroplast] + 0.0328775 prot_G01672 [chloroplast] + 0.032 prot_G01725 [chloroplast] + 0.0103269 prot_P09468 [chloroplast] + 0.0149979 prot_P56759 [chloroplast] + 0.00568091 prot_P56760 [chloroplast] -> Adenosine 5-diphosphate [chloroplast] + Orthophosphate [chloroplast] + 4 H+, proton [thylakoidLumen]
   Genes: ATTaz_0_CG10120 and ATTaz_0_CG10130 and ATTaz_0_CG10440 and AtCg00130 and AtCg00140 and AtCg00470

189. ATPase, EC 3.6.3.14
   Adenosine 5-diphosphate [chloroplast] + Orthophosphate [chloroplast] + 4 H+, proton [thylakoidLumen] + 0.032 prot_G01619 [chloroplast] + 0.0328775 prot_G01672 [chloroplast] + 0.0143298 prot_G01708 [chloroplast] + 0.0103269 prot_P09468 [chloroplast] + 0.0149979 prot_P56759 [chloroplast] + 0.00568091 prot_P56760 [chloroplast] -> H2O, water [chloroplast] + Adenosine 5-triphosphate [chloroplast] + 3 H+, proton [chloroplast]
   Genes: ATTaz_0_CG10070 and ATTaz_0_CG10120 and ATTaz_0_CG10500 and AtCg00130 and AtCg00140 and AtCg00470

190. ATPase (reversible), EC 3.6.3.14
   H2O, water [chloroplast] + Adenosine 5-triphosphate [chloroplast] + 3 H+, proton [chloroplast] + 0.032 prot_G01619 [chloroplast] + 0.0328775 prot_G01672 [chloroplast] + 0.0143298 prot_G01708 [chloroplast] + 0.0103269 prot_P09468 [chloroplast] + 0.0149979 prot_P56759 [chloroplast] + 0.00568091 prot_P56760 [chloroplast] -> Adenosine 5-diphosphate [chloroplast] + Orthophosphate [chloroplast] + 4 H+, proton [thylakoidLumen]
   Genes: ATTaz_0_CG10070 and ATTaz_0_CG10120 and ATTaz_0_CG10500 and AtCg00130 and AtCg00140 and AtCg00470

191. ATPase, EC 3.6.3.14
   Adenosine 5-diphosphate [chloroplast] + Orthophosphate [chloroplast] + 4 H+, proton [thylakoidLumen] + 0.0162728 prot_G01618 [chloroplast] + 0.032 prot_G01619 [chloroplast] + 0.0328775 prot_G01651 [chloroplast] + 0.0103269 prot_P09468 [chloroplast] + 0.0149979 prot_P56759 [chloroplast] + 0.00568091 prot_P56760 [chloroplast] -> H2O, water [chloroplast] + Adenosine 5-triphosphate [chloroplast] + 3 H+, proton [chloroplast]
   Genes: ATTaz_0_CG10060 and ATTaz_0_CG10130 and ATTaz_0_CG10500 and AtCg00130 and AtCg00140 and AtCg00470

192. ATPase (reversible), EC 3.6.3.14
   H2O, water [chloroplast] + Adenosine 5-triphosphate [chloroplast] + 3 H+, proton [chloroplast] + 0.0162728 prot_G01618 [chloroplast] + 0.032 prot_G01619 [chloroplast] + 0.0328775 prot_G01651 [chloroplast] + 0.0103269 prot_P09468 [chloroplast] + 0.0149979 prot_P56759 [chloroplast] + 0.00568091 prot_P56760 [chloroplast] -> Adenosine 5-diphosphate [chloroplast] + Orthophosphate [chloroplast] + 4 H+, proton [thylakoidLumen]
   Genes: ATTaz_0_CG10060 and ATTaz_0_CG10130 and ATTaz_0_CG10500 and AtCg00130 and AtCg00140 and AtCg00470

193. ATPase, EC 3.6.3.14
   Adenosine 5-diphosphate [chloroplast] + Orthophosphate [chloroplast] + 4 H+, proton [thylakoidLumen] + 0.0328775 prot_G01672 [chloroplast] + 0.0143298 prot_G01708 [chloroplast] + 0.032 prot_G01725 [chloroplast] + 0.0103269 prot_P09468 [chloroplast] + 0.0149979 prot_P56759 [chloroplast] + 0.00568091 prot_P56760 [chloroplast] -> H2O, water [chloroplast] + Adenosine 5-triphosphate [chloroplast] + 3 H+, proton [chloroplast]
   Genes: ATTaz_0_CG10070 and ATTaz_0_CG10120 and ATTaz_0_CG10440 and AtCg00130 and AtCg00140 and AtCg00470

194. ATPase (reversible), EC 3.6.3.14
   H2O, water [chloroplast] + Adenosine 5-triphosphate [chloroplast] + 3 H+, proton [chloroplast] + 0.0328775 prot_G01672 [chloroplast] + 0.0143298 prot_G01708 [chloroplast] + 0.032 prot_G01725 [chloroplast] + 0.0103269 prot_P09468 [chloroplast] + 0.0149979 prot_P56759 [chloroplast] + 0.00568091 prot_P56760 [chloroplast] -> Adenosine 5-diphosphate [chloroplast] + Orthophosphate [chloroplast] + 4 H+, proton [thylakoidLumen]
   Genes: ATTaz_0_CG10070 and ATTaz_0_CG10120 and ATTaz_0_CG10440 and AtCg00130 and AtCg00140 and AtCg00470

195. ATPase, EC 3.6.3.14
   Adenosine 5-diphosphate [chloroplast] + Orthophosphate [chloroplast] + 4 H+, proton [thylakoidLumen] + 0.0162728 prot_G01618 [chloroplast] + 0.0328775 prot_G01651 [chloroplast] + 0.032 prot_G01725 [chloroplast] + 0.0103269 prot_P09468 [chloroplast] + 0.0149979 prot_P56759 [chloroplast] + 0.00568091 prot_P56760 [chloroplast] -> H2O, water [chloroplast] + Adenosine 5-triphosphate [chloroplast] + 3 H+, proton [chloroplast]
   Genes: ATTaz_0_CG10060 and ATTaz_0_CG10130 and ATTaz_0_CG10440 and AtCg00130 and AtCg00140 and AtCg00470

196. ATPase (reversible), EC 3.6.3.14
   H2O, water [chloroplast] + Adenosine 5-triphosphate [chloroplast] + 3 H+, proton [chloroplast] + 0.0162728 prot_G01618 [chloroplast] + 0.0328775 prot_G01651 [chloroplast] + 0.032 prot_G01725 [chloroplast] + 0.0103269 prot_P09468 [chloroplast] + 0.0149979 prot_P56759 [chloroplast] + 0.00568091 prot_P56760 [chloroplast] -> Adenosine 5-diphosphate [chloroplast] + Orthophosphate [chloroplast] + 4 H+, proton [thylakoidLumen]
   Genes: ATTaz_0_CG10060 and ATTaz_0_CG10130 and ATTaz_0_CG10440 and AtCg00130 and AtCg00140 and AtCg00470

197. ATPase, EC 3.6.3.14
   Adenosine 5-diphosphate [chloroplast] + Orthophosphate [chloroplast] + 4 H+, proton [thylakoidLumen] + 0.032 prot_G01619 [chloroplast] + 0.0328775 prot_G01651 [chloroplast] + 0.0143298 prot_G01708 [chloroplast] + 0.0103269 prot_P09468 [chloroplast] + 0.0149979 prot_P56759 [chloroplast] + 0.00568091 prot_P56760 [chloroplast] -> H2O, water [chloroplast] + Adenosine 5-triphosphate [chloroplast] + 3 H+, proton [chloroplast]
   Genes: ATTaz_0_CG10060 and ATTaz_0_CG10070 and ATTaz_0_CG10500 and AtCg00130 and AtCg00140 and AtCg00470

198. ATPase (reversible), EC 3.6.3.14
   H2O, water [chloroplast] + Adenosine 5-triphosphate [chloroplast] + 3 H+, proton [chloroplast] + 0.032 prot_G01619 [chloroplast] + 0.0328775 prot_G01651 [chloroplast] + 0.0143298 prot_G01708 [chloroplast] + 0.0103269 prot_P09468 [chloroplast] + 0.0149979 prot_P56759 [chloroplast] + 0.00568091 prot_P56760 [chloroplast] -> Adenosine 5-diphosphate [chloroplast] + Orthophosphate [chloroplast] + 4 H+, proton [thylakoidLumen]
   Genes: ATTaz_0_CG10060 and ATTaz_0_CG10070 and ATTaz_0_CG10500 and AtCg00130 and AtCg00140 and AtCg00470

199. ATPase, EC 3.6.3.14
   Adenosine 5-diphosphate [chloroplast] + Orthophosphate [chloroplast] + 4 H+, proton [thylakoidLumen] + 0.0328775 prot_G01651 [chloroplast] + 0.0143298 prot_G01708 [chloroplast] + 0.032 prot_G01725 [chloroplast] + 0.0103269 prot_P09468 [chloroplast] + 0.0149979 prot_P56759 [chloroplast] + 0.00568091 prot_P56760 [chloroplast] -> H2O, water [chloroplast] + Adenosine 5-triphosphate [chloroplast] + 3 H+, proton [chloroplast]
   Genes: ATTaz_0_CG10060 and ATTaz_0_CG10070 and ATTaz_0_CG10440 and AtCg00130 and AtCg00140 and AtCg00470

200. ATPase (reversible), EC 3.6.3.14
   H2O, water [chloroplast] + Adenosine 5-triphosphate [chloroplast] + 3 H+, proton [chloroplast] + 0.0328775 prot_G01651 [chloroplast] + 0.0143298 prot_G01708 [chloroplast] + 0.032 prot_G01725 [chloroplast] + 0.0103269 prot_P09468 [chloroplast] + 0.0149979 prot_P56759 [chloroplast] + 0.00568091 prot_P56760 [chloroplast] -> Adenosine 5-diphosphate [chloroplast] + Orthophosphate [chloroplast] + 4 H+, proton [thylakoidLumen]
   Genes: ATTaz_0_CG10060 and ATTaz_0_CG10070 and ATTaz_0_CG10440 and AtCg00130 and AtCg00140 and AtCg00470

201. ATP phosphohydrolase, EC 3.6.1.5, 3.6.1.8, 3.6.1.15, 3.6.1.-, 7.1.2.2
   H2O, water + Adenosine 5-triphosphate + 0.331164 prot_G00166 + 0.324491 prot_G01309 -> Adenosine 5-diphosphate + Orthophosphate + H+, proton  (chloroplast)
   Genes: ATTaz_0_1G28230 and ATTaz_0_5G64590